blankName (saracardoso/Metabolic_Models): Pentose phosphate pathway
Organism: Homo sapiens
29 reactions and 29 genes.

1. MAR04351, EC 5.3.1.6
   ribose-5-phosphate <=> ribulose-5-phosphate  (endoplasmic reticulum)
   Genes: RPIA
   Evidence: PMID 14690456, 14988808, 15234337, 2843500

2. MAR04354, EC 5.4.2.2, 5.4.2.7
   ribose-1-phosphate <=> ribose-5-phosphate  (cytosol)
   Genes: PGM1 or PGM2
   Evidence: PMID 14953458, 3023765, 5769188, 8050998

3. MAR04052, EC 2.7.6.1
   ATP + ribose-5-phosphate => AMP + H+ + PRPP  (cytosol)
   Genes: PRPS2 or PRPS1 or PRPS1L1
   Evidence: PMID 11101685, 7572345

4. MAR04350, EC 2.7.1.15
   ADP + H+ + ribose-5-phosphate <=> ATP + ribose  (cytosol)
   Genes: BABAM2 or RBKS
   Evidence: PMID 13295274, 17618002

5. MAR04841, EC 1.2.1.5
   H+ + NADH + ribose <=> NAD+ + ribitol  (cytosol)
   Genes: ALDH3B1 or ALDH3A1 or ALDH3B2 or ALDH1A3
   Evidence: PMID 15234337

6. MAR04352, EC 5.3.1.6
   ribose-5-phosphate <=> ribulose-5-phosphate  (cytosol)
   Genes: RPIA
   Evidence: PMID 14690456, 14988808, 15234337, 2843500

7. Ribulose 5-Phosphate 3-Epimerase (MAR08992), EC 5.1.3.1
   2 ribulose-5-phosphate <=> 2 D-xylulose-5-phosphate  (cytosol)
   Genes: RPE
   Evidence: PMID 4382012, 13575411

8. MAR04404, EC 2.2.1.1
   D-xylulose-5-phosphate + erythrose-4-phosphate <=> fructose-6-phosphate + GAP  (cytosol)
   Genes: TKTL1 or TKTL2 or TKT
   Evidence: PMID 234468, 2495942, 2843500, 3089282, 5141430, 7115375, 7154948, 9924800

9. MAR04565, EC 2.2.1.2
   GAP + sedoheptulose-7-phosphate <=> erythrose-4-phosphate + fructose-6-phosphate  (cytosol)
   Genes: TALDO1
   Evidence: PMID 8549825

10. MAR04398, EC 4.1.2.4
   2-deoxy-D-ribose-5-phosphate <=> acetaldehyde + GAP  (cytosol)
   Genes: DERA
   Evidence: PMID 4989681, 9226884

11. MAR04501, EC 2.2.1.1
   D-xylulose-5-phosphate + ribose-5-phosphate <=> GAP + sedoheptulose-7-phosphate  (cytosol)
   Genes: TKTL1 or TKTL2 or TKT
   Evidence: PMID 13385248, 2495942

12. MAR04477, EC 5.1.3.1
   D-xylulose-5-phosphate => ribulose-5-phosphate  (cytosol)
   Genes: RPE or RPEL1
   Evidence: PMID 15234337, 234468, 2843500 Closed in the default model.

13. MAR04567, EC 2.7.1.11
   ADP + H+ + sedoheptulose-1,7-bisphosphate => ATP + sedoheptulose-7-phosphate  (cytosol)
   Genes: PFKP or PFKL or PFKM
   Evidence: PMID 4084320, 4272358 Closed in the default model.

14. MAR04568, EC 2.7.1.11
   H+ + sedoheptulose-1,7-bisphosphate + UDP => sedoheptulose-7-phosphate + UTP  (cytosol)
   Genes: PFKP or PFKL or PFKM
   Evidence: PMID 11945275 Closed in the default model.

15. MAR04710, EC 5.4.2.7
   2-deoxy-D-ribose-1-phosphate <=> 2-deoxy-D-ribose-5-phosphate  (cytosol)
   Genes: PGM2 or ST20
   Evidence: PMID 3023765

16. MAR08074, EC 2.7.1.15
   ATP + deoxyribose => 2-deoxy-D-ribose-5-phosphate + ADP + H+  (cytosol)
   Genes: BABAM2 or RBKS Closed in the default model.

17. L-Arabinitol 4-Dehydrogenase (MAR09992), EC 3.1.1.4
   NAD+ + D-Arabitol <=> H+ + L-xylulose + NADH  (cytosol)
   Evidence: PMID 16435225

18. Hydrolysis of Glycylphenylalanine (MAR11413)
   H2O + Glycyl-Phenylalanine => glycine + phenylalanine  (cytosol) Closed in the default model.

19. MAR04304, EC 1.1.1.49
   glucose-6-phosphate + NADP+ => glucono-1,5-lactone-6-phosphate + H+ + NADPH  (endoplasmic reticulum)
   Genes: G6PD
   Evidence: PMID 15774558, 16756494, 2753047, 4169027

20. MAR04623, EC 3.1.1.31
   glucono-1,5-lactone-6-phosphate + H2O => 6-phospho-D-gluconate + H+  (endoplasmic reticulum)
   Genes: H6PD or PGLS
   Evidence: PMID 3858849, 3932573, 6852020, 971315

21. MAR04473, EC 1.1.1.44
   6-phospho-D-gluconate + NADP+ => CO2 + NADPH + ribulose-5-phosphate  (endoplasmic reticulum)
   Genes: PGD
   Evidence: PMID 12398160, 1504088, 15558954, 16756494, 2753047, 3943305, 6212636, 7194116, 7225115, 7623792

22. MAR08653, EC 3.1.1.31
   glucono-1,5-lactone-6-phosphate + H+ + NADH <=> glucose-6-phosphate + NAD+  (endoplasmic reticulum)
   Genes: H6PD or PGLS

23. MAR04306, EC 1.1.1.49
   glucono-1,5-lactone-6-phosphate + H+ + NADPH <=> glucose-6-phosphate + NADP+  (cytosol)
   Genes: G6PD
   Evidence: PMID 15774558, 16756494, 2753047, 4169027

24. Glucose 6-Phosphate Dehydrogenase (MAR08971)
   3 glucose-6-phosphate + 3 NADP+ => 3 glucono-1,5-lactone-6-phosphate + 3 H+ + 3 NADPH  (cytosol)
   Genes: G6PD
   Evidence: PMID 4382012, 13575411

25. MAR04625, EC 3.1.1.31
   glucono-1,5-lactone-6-phosphate + H2O => 6-phospho-D-gluconate + H+  (cytosol)
   Genes: H6PD or PGLS
   Evidence: PMID 3858849, 3932573, 6852020, 971315

26. MAR04474, EC 1.1.1.44
   6-phospho-D-gluconate + NADP+ => CO2 + NADPH + ribulose-5-phosphate  (cytosol)
   Genes: PGD
   Evidence: PMID 12398160, 1504088, 15558954, 16756494, 2753047, 3943305, 6212636, 7194116, 7225115, 7623792

27. MAR04476, EC 2.3.1.57
   6-phospho-D-gluconate + ADP + H+ <=> ATP + D-gluconic acid  (cytosol)
   Genes: SAT1 or SAT2
   Evidence: PMID 10978316

28. Phosphogluconate Dehydrogenase (MAR08973), EC 1.1.1.44
   3 6-phospho-D-gluconate + 3 NADP+ => 3 CO2 + 3 NADPH + 3 ribulose-5-phosphate  (cytosol)
   Genes: PGD
   Evidence: PMID 4382012, 13575411

29. 6-Phosphogluconolactonase (MAR08985), EC 3.1.1.31
   3 glucono-1,5-lactone-6-phosphate + 3 H2O => 3 6-phospho-D-gluconate + 3 H+  (cytosol)
   Genes: PGLS
   Evidence: PMID 4382012, 13575411